A KEGG organism pathway
Organism: Helicobacter pylori 2018 (Prokaryotes > Bacteria > Campylobacterota > Helicobacter)
Derived from the reference map by orthology, which does not show that the pathway is active here.

Reaction sequence 1
Step 1: Acetyl-CoA <=> Acetyl phosphate. Acetyl-CoA + Orthophosphate <=> CoA + Acetyl phosphate (R00230, EC 2.3.1.8). Catalysed by phosphate acetyltransferase: hp2018_0889.
Step 2: Acetyl phosphate <=> Acetate. ATP + Acetate <=> ADP + Acetyl phosphate (R00315, EC 2.7.2.1). Catalysed by acetate kinase: ackA (hp2018_0888).

Further reactions
- Pyruvate <=> Acetyl-CoA. 2 Reduced ferredoxin + Acetyl-CoA + CO2 + 2 H+ <=> 2 Oxidized ferredoxin + Pyruvate + CoA (R01196, EC 1.2.7.1, 1.2.7.11). Catalysed by pyruvate ferredoxin oxidoreductase alpha subunit: hp2018_1066; pyruvate ferredoxin oxidoreductase beta subunit: hp2018_1067; pyruvate ferredoxin oxidoreductase delta subunit: hp2018_1065; pyruvate ferredoxin oxidoreductase gamma subunit: hp2018_1064; 2-oxoglutarate/2-oxoacid ferredoxin oxidoreductase subunit alpha: oorA (hp2018_0579); 2-oxoglutarate/2-oxoacid ferredoxin oxidoreductase subunit beta: oorB (hp2018_0580).
- Pyruvate <=> Phosphoenolpyruvate. ATP + Pyruvate + H2O <=> AMP + Phosphoenolpyruvate + Orthophosphate (R00199, EC 2.7.9.2). Catalysed by pyruvate, water dikinase: ppsA (hp2018_0129).
- Acetyl-CoA => Acetoacetyl-CoA. 2 Acetyl-CoA <=> CoA + Acetoacetyl-CoA (R00238, EC 2.3.1.9). Catalysed by acetyl-CoA C-acetyltransferase: hp2018_0685.
- Acetyl-CoA => Malonyl-CoA. ATP + Acetyl-CoA + HCO3- <=> ADP + Orthophosphate + Malonyl-CoA (R00742, EC 6.4.1.2). Catalysed by acetyl-CoA carboxylase, biotin carboxylase subunit: accC (hp2018_1041); acetyl-CoA carboxylase carboxyl transferase subunit alpha: accA (hp2018_0543); acetyl-CoA carboxylase carboxyl transferase subunit beta: accD (hp2018_0936); acetyl-CoA carboxylase biotin carboxyl carrier protein: accB (hp2018_1040).
- (R)-Lactate => Pyruvate. (R)-Lactate + Acceptor <=> Pyruvate + Reduced acceptor (R00297, EC 1.1.99.6). Catalysed by D-lactate dehydrogenase: dld (hp2018_1181).
- (S)-Malate <=> Fumarate. (S)-Malate <=> Fumarate + H2O (R01082, EC 4.2.1.2). Catalysed by fumarate hydratase, class II: fumC (hp2018_1289).
- Fumarate => Succinate. Quinone + Succinate <=> Hydroquinone + Fumarate (R02164, EC 1.3.5.1). Catalysed by succinate dehydrogenase flavoprotein subunit: hp2018_0199; succinate dehydrogenase iron-sulfur subunit: hp2018_0198; succinate dehydrogenase subunit C: frdC (hp2018_0200).
- (S)-Malate <=> Oxaloacetate. (S)-Malate + FAD <=> Oxaloacetate + FADH2 (R01257, EC 1.1.5.4). Catalysed by malate dehydrogenase (quinone): hp2018_0095.
- Ethanol <=> Acetaldehyde. Ethanol + NADP+ <=> Acetaldehyde + NADPH + H+ (R00746, EC 1.1.1.2). Catalysed by alcohol dehydrogenase (NADP+): hp2018_1059, hp2018_1476.
- (R)-S-Lactoylglutathione => (R)-Lactate. (R)-S-Lactoylglutathione + H2O <=> Glutathione + (R)-Lactate (R01736, EC 3.1.2.6). Catalysed by hydroxyacylglutathione hydrolase: hp2018_0795.

Compounds on the reference map, across all species
Pyruvate; Acetyl-CoA; Acetate; Oxaloacetate; Succinate; Formate; Thiamin diphosphate; Phosphoenolpyruvate; Malonyl-CoA; Acetaldehyde; Fumarate; (S)-Malate; (S)-Lactate; Acetyl phosphate; (R)-Lactate; Acetoacetyl-CoA; (S)-Lactaldehyde; Ethanol; Methylglyoxal; (R)-Lactaldehyde; (R)-2-Hydroxybutane-1,2,4-tricarboxylate; (R)-2-Ethylmalate; alpha-Isopropylmalate; Acetylenedicarboxylate; (R)-S-Lactoylglutathione; 2-Hydroxyethylenedicarboxylate; 2-(alpha-Hydroxyethyl)thiamine diphosphate; Acetyl adenylate; 2-Propylmalate; Enzyme N6-(lipoyl)lysine; Enzyme N6-(dihydrolipoyl)lysine; [Dihydrolipoyllysine-residue acetyltransferase] S-acetyldihydrolipoyllysine

This pathway is Pyruvate metabolism - Helicobacter pylori 2018.
KEGG pathway hpw00620
Class: Metabolism > Carbohydrate metabolism

Modules complete in this genome
- Phosphate acetyltransferase-acetate kinase pathway, acetyl-CoA => acetate (M00579)
- Pyruvate oxidation, pyruvate => acetyl-CoA (M00307)

Related pathways
- Glycolysis / Gluconeogenesis; Citrate cycle (TCA cycle); Fatty acid biosynthesis; Alanine, aspartate and glutamate metabolism; Glycine, serine and threonine metabolism; Valine, leucine and isoleucine biosynthesis; Lysine biosynthesis; Glyoxylate and dicarboxylate metabolism; Propanoate metabolism; Butanoate metabolism; Nicotinate and nicotinamide metabolism
